One subsystem of Mus musculus (BaloniLab/iMiceBrain), a genome-scale metabolic model of Mus musculus: 7 reactions and 19 genes.

- Leukotriene A4 + Reduced Glutathione => Leukotriene C4 in the cytoplasm. Leukotriene-C4 Synthase, encoded by Ltc4s.
- H+ + Leukotriene C4 => Leukotriene D4 + 5-L-Gamma-Glutamyl Amino Acid in the extracellular. Gamma-Glutamyltransferase, encoded by Ggt5 or Ggt1 or Ggt7 or Ggt6.
- NADP+ + Leukotriene B4 => H+ + NADPH + 12-Oxo-Leukotriene B4 in the mitochondrion. Carbonyl Reductase (NADPH), encoded by Dhrs4 or Cbr1 or Cbr3.
- Oxygen + H+ + NADPH + Leukotriene B4 => H2O + NADP+ + W-Hydroxyl Leukotriene B4 in the cytoplasm. Leukotriene-B4 20-Monooxygenase, encoded by Cyp4f40 or Cyp4f39 or Cyp4f18 or Cyp4f15 or Cyp4f13.
- NAD+ + W-Hydroxyl Leukotriene B4 <=> H+ + NADH + 20-Oxo-Leukotriene B4 in the cytoplasm. Alcohol Dehydrogenase, encoded by Adhfe1 or Adh6b or Adh1 or Adh7 or Adh5 or Adh4.
- H+ + NADPH + Oxygen + Leukotriene B4 => H2O + NADP+ + W-Hydroxyl Leukotriene B4 in the mitochondrion. Leukotriene-B4 20-Monooxygenase, encoded by Cyp4f40 or Cyp4f39 or Cyp4f18 or Cyp4f15 or Cyp4f13.
- NADP+ + 10,11-Dihydro-12-Epi-Leukotriene B4 <=> H+ + NADPH + 10,11-Dihydro-12-Oxo-Ltb4 in the cytoplasm. Carbonyl Reductase (NADPH), encoded by Dhrs4 or Cbr1 or Cbr3.

Genes: Ltc4s, Ggt5, Ggt1, Ggt7, Ggt6, Dhrs4, Cbr1, Cbr3, Cyp4f40, Cyp4f39, Cyp4f18, Cyp4f15, Cyp4f13, Adhfe1, Adh6b, Adh1, Adh7, Adh5, Adh4

Subsystem: Leukotriene metabolism